Transport, Inner Membrane in an organism or community that the file does not name (part 2 of 2)
Subsystem of 1208 (emmaatlls/git_repository_emma), a genome-scale metabolic model of an organism or community that the file does not name. It holds 228 reactions and 142 genes.
The model file names no subsystems; reactions are grouped by the subsystem or pathway that their identifiers have in BiGG, VMH, KEGG or MetaCyc, so a group may be only a fragment of its pathway.

121. L-lactate reversible transport via proton symport (periplasm) (L_LACt2rpp)
   H+ [periplasm] + L-Lactate [periplasm] -> H+ [cytosol] + L-Lactate [cytosol]
   Genes: GJPKOK_00983 or GJPKOK_00987
   Rhea 29415, 29416; MetaNetX MNXR101277

122. Maltohexaose transport via ABC system (periplasm) (MALTHXabcpp)
   ATP [cytosol] + H2O [cytosol] + Maltohexaose [periplasm] -> ADP [cytosol] + H+ [cytosol] + Maltohexaose [cytosol] + Phosphate [cytosol]
   Genes: GJPKOK_01059 or (GJPKOK_01059 and GJPKOK_03884)
   MetaNetX MNXR101353

123. Maltose transport via ABC system (periplasm) (MALTabcpp), EC 3.6.3.19
   ATP [cytosol] + H2O [cytosol] + Maltose [periplasm] -> ADP [cytosol] + H+ [cytosol] + Maltose [cytosol] + Phosphate [cytosol]
   Genes: GJPKOK_01059 or (GJPKOK_01059 and GJPKOK_03884)
   Rhea 22132, 22133; MetaNetX MNXR101362

124. Maltose transport via PEP:Pyr PTS (periplasm) (MALTptspp)
   Maltose [periplasm] + Phosphoenolpyruvate [cytosol] -> Maltose 6'-phosphate [cytosol] + Pyruvate [cytosol]
   Genes: GJPKOK_03777
   MetaNetX MNXR101363

125. D-mannose transport via PEP:Pyr PTS (periplasm) (MANptspp)
   D-Mannose [periplasm] + Phosphoenolpyruvate [cytosol] -> D-Mannose 6-phosphate [cytosol] + Pyruvate [cytosol]
   Genes: GJPKOK_03777
   MetaNetX MNXR101401

126. Melibiose transport in via antiport (periplasm) (MELIBt3ipp)
   H+ [periplasm] + Melibiose [cytosol] -> H+ [cytosol] + Melibiose [periplasm]
   Genes: GJPKOK_02594 or GJPKOK_03208
   MetaNetX MNXR138588

127. Methanol reversible transport via diffusion (periplasm) (MEOHtrpp)
   Methanol [periplasm] <-> Methanol [cytosol]
   Genes: none (spontaneous)
   Rhea 34871, 34872; MetaNetX MNXR101464

128. L-methionine transport via ABC system (periplasm) (METabcpp)
   ATP [cytosol] + H2O [cytosol] + L-Methionine [periplasm] -> ADP [cytosol] + H+ [cytosol] + L-Methionine [cytosol] + Phosphate [cytosol]
   Genes: GJPKOK_01585 or (GJPKOK_01436 and GJPKOK_01440)
   Rhea 29779, 29780; MetaNetX MNXR101489

129. Mannitol transport via PEP:Pyr PTS (periplasm) (MNLptspp)
   D-Mannitol [periplasm] + Phosphoenolpyruvate [cytosol] -> D-Mannitol 1-phosphate [cytosol] + Pyruvate [cytosol]
   Genes: GJPKOK_00268 or GJPKOK_03777 or (GJPKOK_00268 and GJPKOK_03777)
   MetaNetX MNXR101677

130. Manganese (Mn+2) transport in via proton symport (periplasm) (MNt2pp)
   H+ [periplasm] + Manganese [periplasm] -> H+ [cytosol] + Manganese [cytosol]
   Genes: GJPKOK_00904 and GJPKOK_00905 and GJPKOK_00906
   Rhea 29007, 29008; MetaNetX MNXR101681

131. Passive diffusion (M_XYLtpp)
   M-Xylene [periplasm] <-> M-Xylene [cytosol]
   MetaNetX MNXR101794

132. Nickel transport out via antiport (periplasm) (NI2t4pp)
   H+ [periplasm] + Potassium [periplasm] + Nickel [cytosol] -> H+ [cytosol] + Potassium [cytosol] + Nickel [periplasm]
   Genes: GJPKOK_03683
   MetaNetX MNXR101957

133. Nitrate transport via ABC system (periplasm) (NO3abcpp), EC 3.6.3.26
   ATP [cytosol] + H2O [cytosol] + Nitrate [periplasm] -> ADP [cytosol] + H+ [cytosol] + Nitrate [cytosol] + Phosphate [cytosol]
   Genes: GJPKOK_03043 or GJPKOK_04041 or GJPKOK_04042 or (GJPKOK_03043 and GJPKOK_04041) or (GJPKOK_03043 and GJPKOK_04042) or (GJPKOK_03599 and GJPKOK_04043) or (GJPKOK_04041 and GJPKOK_04042) or (GJPKOK_03043 and GJPKOK_04041 and GJPKOK_04042)
   Rhea 13181, 13182; MetaNetX MNXR101991

134. Nitrate transport in via proton symport (periplasm) (NO3t2pp)
   H+ [periplasm] + Nitrate [periplasm] -> H+ [cytosol] + Nitrate [cytosol]
   Genes: GJPKOK_03046
   MetaNetX MNXR101993

135. Ornithine transport via ABC system (periplasm) (ORNabcpp), EC 3.6.3.21
   ATP [cytosol] + H2O [cytosol] + Ornithine [periplasm] -> ADP [cytosol] + H+ [cytosol] + Ornithine [cytosol] + Phosphate [cytosol]
   Genes: GJPKOK_01127 or GJPKOK_03685
   Rhea 29883, 29884; MetaNetX MNXR102222

136. Oxalate:Formate antiporter (periplasm) (OXFOt4pp)
   Formate [cytosol] + Oxalate [periplasm] <-> Formate [periplasm] + Oxalate [cytosol]
   Genes: GJPKOK_03178
   MetaNetX MNXR102242

137. Phosphatidate transport via ABC system (n-C12:0, periplasm) (PA120abcpp)
   ATP [cytosol] + H2O [cytosol] + 1,2-didodecanoyl-sn-glycerol 3-phosphate [cytosol] -> ADP [cytosol] + H+ [cytosol] + 1,2-didodecanoyl-sn-glycerol 3-phosphate [periplasm] + Phosphate [cytosol]
   Genes: GJPKOK_00781 or GJPKOK_03293 or GJPKOK_03339
   MetaNetX MNXR102304

138. Phosphatidate transport via ABC system (n-C14:0, periplasm) (PA140abcpp)
   ATP [cytosol] + H2O [cytosol] + 1,2-ditetradecanoyl-sn-glycerol 3-phosphate [cytosol] -> ADP [cytosol] + H+ [cytosol] + 1,2-ditetradecanoyl-sn-glycerol 3-phosphate [periplasm] + Phosphate [cytosol]
   Genes: GJPKOK_03293 or GJPKOK_03339
   MetaNetX MNXR102305

139. Phosphatidate transport via ABC system (n-C14:1, periplasm) (PA141abcpp)
   ATP [cytosol] + H2O [cytosol] + 1,2-ditetradec-7-enoyl-sn-glycerol 3-phosphate [cytosol] -> ADP [cytosol] + H+ [cytosol] + 1,2-ditetradec-7-enoyl-sn-glycerol 3-phosphate [periplasm] + Phosphate [cytosol]
   Genes: GJPKOK_03293 or GJPKOK_03339
   MetaNetX MNXR102306

140. Phosphatidate transport via ABC system (n-C16:0, periplasm) (PA160abcpp)
   ATP [cytosol] + H2O [cytosol] + 1,2-dihexadecanoyl-sn-glycerol 3-phosphate [cytosol] -> ADP [cytosol] + H+ [cytosol] + 1,2-dihexadecanoyl-sn-glycerol 3-phosphate [periplasm] + Phosphate [cytosol]
   Genes: GJPKOK_00781 or GJPKOK_03293 or GJPKOK_03339
   MetaNetX MNXR102307

141. Phosphatidate transport via ABC system (n-C16:1, periplasm) (PA161abcpp)
   ATP [cytosol] + H2O [cytosol] + 1,2-dihexadec-9-enoyl-sn-glycerol 3-phosphate [cytosol] -> ADP [cytosol] + H+ [cytosol] + 1,2-dihexadec-9-enoyl-sn-glycerol 3-phosphate [periplasm] + Phosphate [cytosol]
   Genes: GJPKOK_00781 or GJPKOK_03293 or GJPKOK_03339
   MetaNetX MNXR102308

142. Phosphatidate transport via ABC system (n-C18:0, periplasm) (PA180abcpp)
   ATP [cytosol] + H2O [cytosol] + 1,2-dioctadecanoyl-sn-glycerol 3-phosphate [cytosol] -> ADP [cytosol] + H+ [cytosol] + 1,2-dioctadecanoyl-sn-glycerol 3-phosphate [periplasm] + Phosphate [cytosol]
   Genes: GJPKOK_00781 or GJPKOK_03293 or GJPKOK_03339
   MetaNetX MNXR102309

143. Phosphatidate transport via ABC system (n-C18:1, periplasm) (PA181abcpp)
   ATP [cytosol] + H2O [cytosol] + 1,2-dioctadec-11-enoyl-sn-glycerol 3-phosphate [cytosol] -> ADP [cytosol] + H+ [cytosol] + 1,2-dioctadec-11-enoyl-sn-glycerol 3-phosphate [periplasm] + Phosphate [cytosol]
   Genes: GJPKOK_00781 or GJPKOK_03293 or GJPKOK_03339
   MetaNetX MNXR102310

144. Phenylacetic acid transport via sodium symport MSF (PACt3)
   Sodium [periplasm] + Phenylacetic acid [periplasm] <-> Sodium [cytosol] + Phenylacetic acid [cytosol]
   Genes: GJPKOK_02698
   MetaNetX MNXR102322

145. Phosphatidylethanolamine transport via ABC system (n-C12:0, periplasm) (PE120abcpp)
   ATP [cytosol] + H2O [cytosol] + Phosphatidylethanolamine (didodecanoyl, n-C12:0) [cytosol] -> ADP [cytosol] + H+ [cytosol] + Phosphatidylethanolamine (didodecanoyl, n-C12:0) [periplasm] + Phosphate [cytosol]
   Genes: GJPKOK_00781 or GJPKOK_03293 or GJPKOK_03339
   MetaNetX MNXR102441

146. Phosphatidylethanolamine transport via ABC system (n-C14:1, periplasm) (PE141abcpp)
   ATP [cytosol] + H2O [cytosol] + Phosphatidylethanolamine (ditetradec-7-enoyl, n-C14:1) [cytosol] -> ADP [cytosol] + H+ [cytosol] + Phosphatidylethanolamine (ditetradec-7-enoyl, n-C14:1) [periplasm] + Phosphate [cytosol]
   Genes: GJPKOK_00781 or GJPKOK_03293 or GJPKOK_03339
   MetaNetX MNXR102443

147. Phosphatidylethanolamine transport via ABC system (n-C16:0, periplasm) (PE160abcpp)
   ATP [cytosol] + H2O [cytosol] + Phosphatidylethanolamine (dihexadecanoyl, n-C16:0) [cytosol] -> ADP [cytosol] + H+ [cytosol] + Phosphatidylethanolamine (dihexadecanoyl, n-C16:0) [periplasm] + Phosphate [cytosol]
   Genes: GJPKOK_00781 or GJPKOK_03293 or GJPKOK_03339
   MetaNetX MNXR102444

148. Phosphatidylethanolamine transport via ABC system (n-C16:1, periplasm) (PE161abcpp)
   ATP [cytosol] + H2O [cytosol] + Phosphatidylethanolamine (dihexadec-9enoyl, n-C16:1) [cytosol] -> ADP [cytosol] + H+ [cytosol] + Phosphatidylethanolamine (dihexadec-9enoyl, n-C16:1) [periplasm] + Phosphate [cytosol]
   Genes: GJPKOK_00781 or GJPKOK_03293 or GJPKOK_03339
   MetaNetX MNXR102445

149. Phosphatidylethanolamine transport via ABC system (n-C18:0, periplasm) (PE180abcpp)
   ATP [cytosol] + H2O [cytosol] + Phosphatidylethanolamine (dioctadecanoyl, n-C18:0) [cytosol] -> ADP [cytosol] + H+ [cytosol] + Phosphatidylethanolamine (dioctadecanoyl, n-C18:0) [periplasm] + Phosphate [cytosol]
   Genes: GJPKOK_00781 or GJPKOK_03293 or GJPKOK_03339
   MetaNetX MNXR102450

150. Phosphatidylethanolamine transport via ABC system (n-C18:1, periplasm) (PE181abcpp)
   ATP [cytosol] + H2O [cytosol] + Phosphatidylethanolamine (dioctadec-11-enoyl, n-C18:1) [cytosol] -> ADP [cytosol] + H+ [cytosol] + Phosphatidylethanolamine (dioctadec-11-enoyl, n-C18:1) [periplasm] + Phosphate [cytosol]
   Genes: GJPKOK_00781 or GJPKOK_03293 or GJPKOK_03339
   MetaNetX MNXR102459

151. Phosphatidylglycerol transport via ABC system (n-C12:0, periplasm) (PG120abcpp)
   ATP [cytosol] + H2O [cytosol] + Phosphatidylglycerol (didodecanoyl, n-C12:0) [cytosol] -> ADP [cytosol] + H+ [cytosol] + Phosphatidylglycerol (didodecanoyl, n-C12:0) [periplasm] + Phosphate [cytosol]
   Genes: GJPKOK_00781 or GJPKOK_03293 or GJPKOK_03339
   MetaNetX MNXR102516

152. Phosphatidylglycerol transport via ABC system (n-C14:0, periplasm) (PG140abcpp)
   ATP [cytosol] + H2O [cytosol] + Phosphatidylglycerol (ditetradecanoyl, n-C14:0) [cytosol] -> ADP [cytosol] + H+ [cytosol] + Phosphatidylglycerol (ditetradecanoyl, n-C14:0) [periplasm] + Phosphate [cytosol]
   Genes: GJPKOK_00781 or GJPKOK_03293 or GJPKOK_03339
   MetaNetX MNXR102517

153. Phosphatidylglycerol transport via ABC system (n-C14:1, periplasm) (PG141abcpp)
   ATP [cytosol] + H2O [cytosol] + Phosphatidylglycerol (ditetradec-7-enoyl, n-C14:1) [cytosol] -> ADP [cytosol] + H+ [cytosol] + Phosphatidylglycerol (ditetradec-7-enoyl, n-C14:1) [periplasm] + Phosphate [cytosol]
   Genes: GJPKOK_00781 or GJPKOK_03293 or GJPKOK_03339
   MetaNetX MNXR102518

154. Phosphatidylglycerol transport via ABC system (n-C16:0, periplasm) (PG160abcpp)
   ATP [cytosol] + H2O [cytosol] + Phosphatidylglycerol (dihexadecanoyl, n-C16:0) [cytosol] -> ADP [cytosol] + H+ [cytosol] + Phosphatidylglycerol (dihexadecanoyl, n-C16:0) [periplasm] + Phosphate [cytosol]
   Genes: GJPKOK_00781 or GJPKOK_03293 or GJPKOK_03339
   MetaNetX MNXR102519

155. Phosphatidylglycerol transport via ABC system (n-C16:1, periplasm) (PG161abcpp)
   ATP [cytosol] + H2O [cytosol] + Phosphatidylglycerol (dihexadec-9-enoyl, n-C16:1) [cytosol] -> ADP [cytosol] + H+ [cytosol] + Phosphatidylglycerol (dihexadec-9-enoyl, n-C16:1) [periplasm] + Phosphate [cytosol]
   Genes: GJPKOK_00781 or GJPKOK_03293 or GJPKOK_03339
   MetaNetX MNXR102520

156. Phosphatidylglycerol transport via ABC system (n-C18:0, periplasm) (PG180abcpp)
   ATP [cytosol] + H2O [cytosol] + Phosphatidylglycerol (dioctadecanoyl, n-C18:0) [cytosol] -> ADP [cytosol] + H+ [cytosol] + Phosphatidylglycerol (dioctadecanoyl, n-C18:0) [periplasm] + Phosphate [cytosol]
   Genes: GJPKOK_00781 or GJPKOK_03293 or GJPKOK_03339
   MetaNetX MNXR102521

157. Phosphatidylglycerol transport via ABC system (n-C18:1, periplasm) (PG181abcpp)
   ATP [cytosol] + H2O [cytosol] + Phosphatidylglycerol (dioctadec-11-enoyl, n-C18:1) [cytosol] -> ADP [cytosol] + H+ [cytosol] + Phosphatidylglycerol (dioctadec-11-enoyl, n-C18:1) [periplasm] + Phosphate [cytosol]
   Genes: GJPKOK_00781 or GJPKOK_03293 or GJPKOK_03339
   MetaNetX MNXR102524

158. Phosphatidylglycerophosphate transport via ABC system (n-C12:0, periplasm) (PGP120abcpp)
   ATP [cytosol] + H2O [cytosol] + Phosphatidylglycerophosphate (didodecanoyl, n-C12:0) [cytosol] -> ADP [cytosol] + H+ [cytosol] + Phosphatidylglycerophosphate (didodecanoyl, n-C12:0) [periplasm] + Phosphate [cytosol]
   Genes: GJPKOK_00781 or GJPKOK_03293 or GJPKOK_03339
   MetaNetX MNXR102550

159. Phosphatidylglycerophosphate transport via ABC system (n-C14:0, periplasm) (PGP140abcpp)
   ATP [cytosol] + H2O [cytosol] + Phosphatidylglycerophosphate (ditetradecanoyl, n-C14:0) [cytosol] -> ADP [cytosol] + H+ [cytosol] + Phosphatidylglycerophosphate (ditetradecanoyl, n-C14:0) [periplasm] + Phosphate [cytosol]
   Genes: GJPKOK_00781 or GJPKOK_03293 or GJPKOK_03339
   MetaNetX MNXR102551

160. Phosphatidylglycerophosphate transport via ABC system (n-C14:1, periplasm) (PGP141abcpp)
   ATP [cytosol] + H2O [cytosol] + Phosphatidylglycerophosphate (ditetradec-7-enoyl, n-C14:1) [cytosol] -> ADP [cytosol] + H+ [cytosol] + Phosphatidylglycerophosphate (ditetradec-7-enoyl, n-C14:1) [periplasm] + Phosphate [cytosol]
   Genes: GJPKOK_00781 or GJPKOK_03293 or GJPKOK_03339
   MetaNetX MNXR102552

161. Phosphatidylglycerophosphate transport via ABC system (n-C16:0, periplasm) (PGP160abcpp)
   ATP [cytosol] + H2O [cytosol] + Phosphatidylglycerophosphate (dihexadecanoyl, n-C16:0) [cytosol] -> ADP [cytosol] + H+ [cytosol] + Phosphatidylglycerophosphate (dihexadecanoyl, n-C16:0) [periplasm] + Phosphate [cytosol]
   Genes: GJPKOK_00781 or GJPKOK_03293 or GJPKOK_03339
   MetaNetX MNXR102553

162. Phosphatidylglycerophosphate transport via ABC system (n-C16:1, periplasm) (PGP161abcpp)
   ATP [cytosol] + H2O [cytosol] + Phosphatidylglycerophosphate (dihexadec-9-enoyl, n-C16:1) [cytosol] -> ADP [cytosol] + H+ [cytosol] + Phosphatidylglycerophosphate (dihexadec-9-enoyl, n-C16:1) [periplasm] + Phosphate [cytosol]
   Genes: GJPKOK_00781 or GJPKOK_03293 or GJPKOK_03339
   MetaNetX MNXR102554

163. Phosphatidylglycerophosphate transport via ABC system (n-C18:0, periplasm) (PGP180abcpp)
   ATP [cytosol] + H2O [cytosol] + Phosphatidylglycerophosphate (dioctadecanoyl, n-C18:0) [cytosol] -> ADP [cytosol] + H+ [cytosol] + Phosphatidylglycerophosphate (dioctadecanoyl, n-C18:0) [periplasm] + Phosphate [cytosol]
   Genes: GJPKOK_00781 or GJPKOK_03293 or GJPKOK_03339
   MetaNetX MNXR102555

164. Phosphatidylglycerophosphate transport via ABC system (n-C18:1, periplasm) (PGP181abcpp)
   ATP [cytosol] + H2O [cytosol] + Phosphatidylglycerophosphate (dioctadec-11-enoyl, n-C18:1) [cytosol] -> ADP [cytosol] + H+ [cytosol] + Phosphatidylglycerophosphate (dioctadec-11-enoyl, n-C18:1) [periplasm] + Phosphate [cytosol]
   Genes: GJPKOK_00781 or GJPKOK_03293 or GJPKOK_03339
   MetaNetX MNXR102558

165. Protoheme transport via ABC system (periplasm) (PHEMEabcpp), EC 3.6.3.41
   ATP [cytosol] + H2O [cytosol] + Protoheme [cytosol] -> ADP [cytosol] + H+ [cytosol] + Protoheme [periplasm] + Phosphate [cytosol]
   Genes: GJPKOK_03340 or GJPKOK_03577
   Rhea 19261, 19262; MetaNetX MNXR102624

166. H+/Propionate symporter (periplasm) (PPAt2pp)
   H+ [periplasm] + Propionate (n-C3:0) [periplasm] -> H+ [cytosol] + Propionate (n-C3:0) [cytosol]
   Genes: GJPKOK_02698
   MetaNetX MNXR103092

167. Na+/Propionate symporter (periplasm) (PPAt4pp)
   Sodium [periplasm] + Propionate (n-C3:0) [periplasm] -> Sodium [cytosol] + Propionate (n-C3:0) [cytosol]
   Genes: GJPKOK_02698
   MetaNetX MNXR103093

168. L-Prolinylglycine (Pro-Gly) transport via ABC system (periplasm) (PROGLYabcpp)
   ATP [cytosol] + H2O [cytosol] + L-Prolinylglycine [periplasm] -> ADP [cytosol] + H+ [cytosol] + Phosphate [cytosol] + L-Prolinylglycine [cytosol]
   Genes: (GJPKOK_01726 and GJPKOK_02267 and GJPKOK_02268) or (GJPKOK_00520 and GJPKOK_01521 and GJPKOK_01523 and GJPKOK_02268) or (GJPKOK_01521 and GJPKOK_01522 and GJPKOK_01523 and GJPKOK_02268) or (GJPKOK_00520 and GJPKOK_01521 and GJPKOK_01523 and GJPKOK_01726 and GJPKOK_02268) or (GJPKOK_00520 and GJPKOK_01521 and GJPKOK_01523 and GJPKOK_02268 and GJPKOK_02294) or (GJPKOK_01520 and GJPKOK_01521 and GJPKOK_01522 and GJPKOK_01523 and GJPKOK_02268)
   MetaNetX MNXR103190

169. L-proline transport via ABC system (periplasm) (PROabcpp)
   ATP [cytosol] + H2O [cytosol] + L-Proline [periplasm] -> ADP [cytosol] + H+ [cytosol] + Phosphate [cytosol] + L-Proline [cytosol]
   Genes: GJPKOK_01585 or GJPKOK_04042 or (GJPKOK_01436 and GJPKOK_01440) or (GJPKOK_02898 and GJPKOK_02899 and GJPKOK_02900 and GJPKOK_02901 and GJPKOK_02902)
   Rhea 29815, 29816; MetaNetX MNXR103210

170. L-proline reversible transport via proton symport (periplasm) (PROt2rpp)
   H+ [periplasm] + L-Proline [periplasm] -> H+ [cytosol] + L-Proline [cytosol]
   Genes: GJPKOK_03783
   Rhea 28963, 28964; MetaNetX MNXR103211

171. Putrescine transport via ABC system (periplasm) (PTRCabcpp), EC 3.6.3.31
   ATP [cytosol] + H2O [cytosol] + Putrescine [periplasm] -> ADP [cytosol] + H+ [cytosol] + Phosphate [cytosol] + Putrescine [cytosol]
   Genes: GJPKOK_00233
   Rhea 29995, 29996; MetaNetX MNXR103338

172. Putrescine transport in via proton symport (PTRCt2pp)
   H+ [periplasm] + Putrescine [periplasm] -> H+ [cytosol] + Putrescine [cytosol]
   Genes: GJPKOK_01201 or GJPKOK_03099 or GJPKOK_03989
   Rhea 28891, 28892; MetaNetX MNXR103340

173. Pyruvate reversible transport via proton symport (periplasm) (PYRt2rpp)
   H+ [periplasm] + Pyruvate [periplasm] -> H+ [cytosol] + Pyruvate [cytosol]
   Genes: GJPKOK_02698
   MetaNetX MNXR103385

174. Pyruvate transport via sodium symport (PYRt4pp)
   Sodium [periplasm] + Pyruvate [periplasm] -> Sodium [cytosol] + Pyruvate [cytosol]
   Genes: GJPKOK_02698
   MetaNetX MNXR103387

175. P methyltoluene passive diffusion (P_XYLtpp)
   P-methyltoluene [periplasm] -> P-methyltoluene [cytosol]
   MetaNetX MNXR103388

176. Quinate transport (periplasm) (QUIN2tpp)
   Quinate [periplasm] <-> Quinate [cytosol]
   Rhea 35195, 35196; MetaNetX MNXR103397

177. Quinateproton symport transport (QUINtpp)
   H+ [periplasm] + Quinate [periplasm] -> H+ [cytosol] + Quinate [cytosol]
   Genes: GJPKOK_00210
   MetaNetX MNXR103399

178. R 3 Hydroxy acid transport diffusion C121d6   periplasm (RHA121d6tpp)
   3 Hydroxydodecanoic 6 en acid [periplasm] <-> 3 Hydroxydodecanoic 6 en acid [cytosol]

179. D-ribose transport via ABC system (periplasm) (RIBabcpp), EC 3.6.3.17
   ATP [cytosol] + H2O [cytosol] + D-Ribose [periplasm] -> ADP [cytosol] + H+ [cytosol] + Phosphate [cytosol] + D-Ribose [cytosol]
   Genes: GJPKOK_03143 or GJPKOK_03314 or (GJPKOK_03131 and GJPKOK_03144) or (GJPKOK_00643 and GJPKOK_03129 and GJPKOK_03131) or (GJPKOK_00640 and GJPKOK_00641 and GJPKOK_00643 and GJPKOK_02918) or (GJPKOK_00640 and GJPKOK_00641 and GJPKOK_00643 and GJPKOK_03314) or (GJPKOK_00643 and GJPKOK_02918 and GJPKOK_03142 and GJPKOK_03144)
   Rhea 29903, 29904; MetaNetX MNXR104034

180. Salmochelin S4 transport via ABC system periplasm (SALCHS4abcpp)
   ATP [cytosol] + H2O [cytosol] + Salmochelin-S4 [cytosol] -> ADP [cytosol] + H+ [cytosol] + Phosphate [cytosol] + Salmochelin-S4 [periplasm]
   Genes: GJPKOK_02211
   MetaNetX MNXR104260

181. L-serine export via facilitated transport (SERtpp)
   L-Serine [cytosol] -> L-Serine [periplasm]
   Genes: GJPKOK_03477

182. Shikimate transport in via proton symport (periplasm) (SKMt2pp)
   H+ [periplasm] + Shikimate [periplasm] -> H+ [cytosol] + Shikimate [cytosol]
   Genes: GJPKOK_00210 or GJPKOK_04022
   Rhea 28971, 28972; MetaNetX MNXR104393

183. Sulfite transport via ABC system (periplasm) (SO3abcpp)
   ATP [cytosol] + H2O [cytosol] + Sulfite [periplasm] -> ADP [cytosol] + H+ [cytosol] + Phosphate [cytosol] + Sulfite [cytosol]
   Genes: GJPKOK_00233
   MetaNetX MNXR104458

184. Sucrose transport via PEP:Pyr  (periplasm) (SUCptspp)
   Phosphoenolpyruvate [cytosol] + Sucrose [periplasm] -> Pyruvate [cytosol] + Sucrose 6-phosphate [cytosol]
   Genes: GJPKOK_03777
   MetaNetX MNXR104643

185. Thiocyanate transport via diffusion  periplasm to periplasm (TCYNTtpp)
   Thiocyanate [periplasm] <-> Thiocyanate [cytosol]
   Genes: none (spontaneous)

186. L-threonine transport via ABC system (periplasm) (THRabcpp)
   ATP [cytosol] + H2O [cytosol] + L-Threonine [periplasm] -> ADP [cytosol] + H+ [cytosol] + Phosphate [cytosol] + L-Threonine [cytosol]
   Genes: (GJPKOK_00029 and GJPKOK_00032) or (GJPKOK_00031 and GJPKOK_00032) or (GJPKOK_00029 and GJPKOK_00031 and GJPKOK_00032)
   MetaNetX MNXR104849

187. Trinitrotoluene transport via diffusion  periplasm to cytosol  irreversible (TNTtpp)
   2 4 6 Trinitrotoluene [periplasm] -> 2 4 6 Trinitrotoluene [cytosol]

188. Toluene transport via diffusion (TOLtpp)
   Toluene [periplasm] -> Toluene [cytosol]
   MetaNetX MNXR104917

189. Trehalose transport via PEP:Pyr PTS (periplasm) (TREptspp), EC 2.7.1.69
   Phosphoenolpyruvate [cytosol] + Trehalose [periplasm] -> Pyruvate [cytosol] + Alpha,alpha'-Trehalose 6-phosphate [cytosol]
   Genes: GJPKOK_03777
   MetaNetX MNXR104931

190. Tetracycline transport (TTRCYCt2pp)
   H+ [periplasm] + Tetracycline [periplasm] -> H+ [cytosol] + Tetracycline [cytosol]

191. Uracil transport in via proton symport (periplasm) (URAt2pp)
   H+ [periplasm] + Uracil [periplasm] -> H+ [cytosol] + Uracil [cytosol]
   Genes: GJPKOK_00754 or GJPKOK_03941
   Rhea 29239, 29240; MetaNetX MNXR105148

192. L-valine transport via ABC system (periplasm) (VALabcpp)
   ATP [cytosol] + H2O [cytosol] + L-Valine [periplasm] -> ADP [cytosol] + H+ [cytosol] + Phosphate [cytosol] + L-Valine [cytosol]
   Genes: GJPKOK_00031 or (GJPKOK_00029 and GJPKOK_00032) or (GJPKOK_00031 and GJPKOK_00032) or (GJPKOK_01436 and GJPKOK_01440) or (GJPKOK_00029 and GJPKOK_00031 and GJPKOK_00032)
   Rhea 29803, 29804; MetaNetX MNXR105187

193. Vanillateproton symport transport (VANKpp)
   H+ [periplasm] + Vanillate [periplasm] -> H+ [cytosol] + Vanillate [cytosol]
   Genes: GJPKOK_01192
   MetaNetX MNXR105192

194. Xanthine transport in via proton symport (periplasm) (XANt2pp)
   H+ [periplasm] + Xanthine [periplasm] -> H+ [cytosol] + Xanthine [cytosol]
   Genes: GJPKOK_00754
   Rhea 29663, 29664; MetaNetX MNXR105227

195. L-xylulose transport in via proton symport (periplasm) (XYLUt2pp)
   H+ [periplasm] + L-Xylulose [periplasm] -> H+ [cytosol] + L-Xylulose [cytosol]
   Genes: GJPKOK_00806
   MetaNetX MNXR138930

196. D-xylose transport via ABC system (periplasm) (XYLabcpp)
   ATP [cytosol] + H2O [cytosol] + D-Xylose [periplasm] -> ADP [cytosol] + H+ [cytosol] + Phosphate [cytosol] + D-Xylose [cytosol]
   Genes: (GJPKOK_02944 and GJPKOK_02946 and GJPKOK_03841) or (GJPKOK_02944 and GJPKOK_03839 and GJPKOK_03841)
   Rhea 29899, 29900; MetaNetX MNXR105268

197. D-xylose transport in via proton symport (periplasm) (XYLt2pp)
   H+ [periplasm] + D-Xylose [periplasm] -> H+ [cytosol] + D-Xylose [cytosol]
   Genes: GJPKOK_00270
   Rhea 28959, 28960; MetaNetX MNXR105271

198. Zinc transport out via antiport (periplasm) (ZN2t4pp)
   H+ [periplasm] + Potassium [periplasm] + Zinc [cytosol] -> H+ [cytosol] + Potassium [cytosol] + Zinc [periplasm]
   Genes: GJPKOK_03683
   MetaNetX MNXR105279

199. Autoinducer-2 ABC transporter (AI2abcpp)
   ATP [cytosol] + H2O [cytosol] + (2R,4S)-2-methyl-2,3,3,4-tetrahydroxytetrahydrofuran [periplasm] -> ADP [cytosol] + H+ [cytosol] + (2R,4S)-2-methyl-2,3,3,4-tetrahydroxytetrahydrofuran [cytosol] + Phosphate [cytosol]

200. Quorum signal AI-2 exporter (AI2tpp)
   (2R,4S)-2-methyl-2,3,3,4-tetrahydroxytetrahydrofuran [cytosol] -> (2R,4S)-2-methyl-2,3,3,4-tetrahydroxytetrahydrofuran [periplasm]
   Genes: GJPKOK_02892

201. L-arabinose transport via ABC system (periplasm) (ARBabcpp), EC 3.6.3.17
   L-Arabinose [periplasm] + ATP [cytosol] + H2O [cytosol] -> ADP [cytosol] + L-Arabinose [cytosol] + H+ [cytosol] + Phosphate [cytosol]
   Genes: GJPKOK_02917 or GJPKOK_02918
   MetaNetX MNXR95935

202. L-arabinose transport via proton antiport (periplasm) (ARBt3ipp)
   L-Arabinose [cytosol] + H+ [periplasm] -> L-Arabinose [periplasm] + H+ [cytosol]
   Genes: GJPKOK_02594 or GJPKOK_03208
   MetaNetX MNXR95937

203. L-arginine transport via ABC system (periplasm) (ARGabcpp), EC 3.6.3.21
   L-Arginine [periplasm] + ATP [cytosol] + H2O [cytosol] -> ADP [cytosol] + L-Arginine [cytosol] + H+ [cytosol] + Phosphate [cytosol]
   Genes: GJPKOK_01127 or GJPKOK_01129 or GJPKOK_03685 or (GJPKOK_01129 and GJPKOK_01483) or (GJPKOK_01436 and GJPKOK_01440)
   Rhea 29879, 29880; MetaNetX MNXR95952

204. L-arginine transport out via proton antiport (cytoplasm to periplasm) (ARGt3pp)
   L-Arginine [cytosol] + H+ [periplasm] -> L-Arginine [periplasm] + H+ [cytosol]
   Genes: GJPKOK_03679
   MetaNetX MNXR95954

205. Choline transport via proton symport (periplasm) (CHLt2pp)
   Choline [periplasm] + H+ [periplasm] -> Choline [cytosol] + H+ [cytosol]
   Genes: GJPKOK_03975
   Rhea 28843, 28844; MetaNetX MNXR96692

206. Choline transport via proton antiport (periplasm) (CHLt3pp)
   Choline [cytosol] + H+ [periplasm] -> Choline [periplasm] + H+ [cytosol]
   Genes: GJPKOK_00504

207. Choline  sodium cotransport (CHOLt4ipp)
   Choline [periplasm] + Sodium [periplasm] -> Choline [cytosol] + Sodium [cytosol]
   Genes: GJPKOK_03975

208. D-carnitine transport via ABC system (periplasm) (CRNDabcpp)
   ATP [cytosol] + D-Carnitine [periplasm] + H2O [cytosol] -> ADP [cytosol] + D-Carnitine [cytosol] + H+ [cytosol] + Phosphate [cytosol]
   Genes: GJPKOK_04042
   MetaNetX MNXR96902

209. L-carnitine/D-carnitine antiporter (periplasm) (CRNt8pp)
   D-Carnitine [cytosol] + L-Carnitine [periplasm] -> D-Carnitine [periplasm] + L-Carnitine [cytosol]
   MetaNetX MNXR96909

210. D-carnitine outward transport (H+ antiport) (CRNDt2rpp)
   D-Carnitine [periplasm] + H+ [periplasm] -> D-Carnitine [cytosol] + H+ [cytosol]
   Genes: GJPKOK_03783
   MetaNetX MNXR96903

211. Chromate transport via ABC system (periplasm) (CRO4abcpp)
   ATP [cytosol] + Chromate [periplasm] + H2O [cytosol] -> ADP [cytosol] + Chromate [cytosol] + H+ [cytosol] + Phosphate [cytosol]
   Genes: GJPKOK_00233
   MetaNetX MNXR96912

212. Chromate transport out via proton antiport (cytoplasm to periplasm) (CRO4t3pp)
   Chromate [cytosol] + H+ [periplasm] -> Chromate [periplasm] + H+ [cytosol]
   MetaNetX MNXR96913

213. L-cysteine uptake via ABC system (periplasm) (CYSabcpp), EC 3.6.3.21
   ATP [cytosol] + L-Cysteine [periplasm] + H2O [cytosol] -> ADP [cytosol] + L-Cysteine [cytosol] + H+ [cytosol] + Phosphate [cytosol]
   Genes: GJPKOK_01483 or (GJPKOK_01129 and GJPKOK_03685)
   Rhea 29783, 29784; MetaNetX MNXR97025

214. L-cysteine export via facilitated transport (CYStpp)
   L-Cysteine [cytosol] -> L-Cysteine [periplasm]
   Genes: GJPKOK_03477
   Rhea 29655, 29656; MetaNetX MNXR97029

215. D-arabinose transport via ABC system (periplasm) (DARBabcpp)
   D Arabinose [periplasm] + ATP [cytosol] + H2O [cytosol] -> ADP [cytosol] + D Arabinose [cytosol] + H+ [cytosol] + Phosphate [cytosol]
   Genes: GJPKOK_02917
   MetaNetX MNXR95934

216. D-arabinose transport via proton antiport (periplasm) (DARBt3ipp)
   D Arabinose [cytosol] + H+ [periplasm] -> D Arabinose [periplasm] + H+ [cytosol]
   Genes: GJPKOK_02594
   MetaNetX MNXR97149

217. Glycine betaine transport via ABC system (periplasm) (GLYBabcpp)
   ATP [cytosol] + Glycine betaine [periplasm] + H2O [cytosol] -> ADP [cytosol] + Glycine betaine [cytosol] + H+ [cytosol] + Phosphate [cytosol]
   Genes: GJPKOK_02186 or GJPKOK_04042
   Rhea 32783, 32784; MetaNetX MNXR100314

218. Glycine betaine transport via proton antiport (periplasm) (GLYBt3pp)
   Glycine betaine [cytosol] + H+ [periplasm] -> Glycine betaine [periplasm] + H+ [cytosol]
   Genes: GJPKOK_00504

219. Glycine betaine transport via proton symport (periplasm) (GLYBt2pp)
   Glycine betaine [periplasm] + H+ [periplasm] -> Glycine betaine [cytosol] + H+ [cytosol]
   Genes: GJPKOK_03783
   MetaNetX MNXR100315

220. Betaine transport  sodium symport (GLYBti4pp)
   Glycine betaine [periplasm] + Sodium [periplasm] -> Glycine betaine [cytosol] + Sodium [cytosol]
   Genes: GJPKOK_03975

221. Glutathione export via ABC system (cytoplasm to periplasm) (GTHRDabc2pp)
   ATP [cytosol] + Reduced glutathione [cytosol] + H2O [cytosol] -> ADP [cytosol] + Reduced glutathione [periplasm] + H+ [cytosol] + Phosphate [cytosol]
   Genes: GJPKOK_03293
   Rhea 29787, 29788; MetaNetX MNXR100447

222. Reduced glutathione via ABC system (periplasm) (GTHRDabcpp)
   ATP [cytosol] + Reduced glutathione [periplasm] + H2O [cytosol] -> ADP [cytosol] + Reduced glutathione [cytosol] + H+ [cytosol] + Phosphate [cytosol]
   Genes: (GJPKOK_01418 and GJPKOK_01419 and GJPKOK_01420 and GJPKOK_01726) or (GJPKOK_01418 and GJPKOK_01420 and GJPKOK_01522 and GJPKOK_01726)
   Rhea 29787, 29788; MetaNetX MNXR100448

223. L-homoserineserine efflux via proton symport (HOMt2pp)
   H+ [periplasm] + L-Homoserine [cytosol] -> H+ [cytosol] + L-Homoserine [periplasm]
   Genes: GJPKOK_00435
   Rhea 29003, 29004; MetaNetX MNXR100676

224. L homoserine via proton symport (HOMtpp)
   H+ [periplasm] + L-Homoserine [periplasm] -> H+ [cytosol] + L-Homoserine [cytosol]

225. L-lysine transport via ABC system (periplasm) (LYSabcpp), EC 3.6.3.21
   ATP [cytosol] + H2O [cytosol] + L-Lysine [periplasm] -> ADP [cytosol] + H+ [cytosol] + L-Lysine [cytosol] + Phosphate [cytosol]
   Genes: GJPKOK_01127 or GJPKOK_01440 or GJPKOK_03685
   Rhea 29887, 29888; MetaNetX MNXR101265

226. L-lysine transport out via proton antiport (cytoplasm to periplasm) (LYSt3pp)
   H+ [periplasm] + L-Lysine [cytosol] -> H+ [cytosol] + L-Lysine [periplasm]
   Genes: GJPKOK_00644 or GJPKOK_03679
   MetaNetX MNXR101267

227. Spermidine transport via ABC system (periplasm) (SPMDabcpp), EC 3.6.3.31
   ATP [cytosol] + H2O [cytosol] + Spermidine [periplasm] -> ADP [cytosol] + H+ [cytosol] + Phosphate [cytosol] + Spermidine [cytosol]
   Genes: GJPKOK_00233
   Rhea 29999, 30000; MetaNetX MNXR104494

228. Spermidine transport out via proton antiport (periplasm) (SPMDt3pp)
   H+ [periplasm] + Spermidine [cytosol] -> H+ [cytosol] + Spermidine [periplasm]
   Genes: GJPKOK_00504
   Rhea 28735, 28736; MetaNetX MNXR104497